1261058.4 (emmamglass/Gardnerella_Pangenome): Phenylalanine, tyrosine and tryptophan biosynthesis
Organism: Gardnerella vaginalis JCP7276
10 reactions and 10 genes.
The model file names no subsystems; reactions are grouped by the subsystem or pathway that their identifiers have in BiGG, VMH, KEGG or MetaCyc, so a group may be only a fragment of its pathway.
Gene identifiers with a prefix, such as daa:AKL17_1428, appear to be sequence matches in KEGG and can belong to other species.

1. ANPRT (rxn38274_c), EC 2.4.2.18
   Anthranilate + PRPP → N-5-phosphoribosyl-anthranilate + PPi + H+  (cytosol)
   Genes: daa:AKL17_1428

2. L-Arogenate hydro-lyase (decarboxylating) (rxn19253_c), EC 4.2.1.51, 4.2.1.91
   Pretyrosine + H+ → H2O + CO2 + L-Phenylalanine  (cytosol)
   Genes: vbr:A6E01_16510 or gvh:HMPREF9231_0415 or bbay:A4V04_08065

3. 3-Dehydroquinate-Synthase-Rxn.D (rxn32559_c), EC 4.2.3.4
   DAHP → Phosphate + 5-Dehydroquinate  (cytosol)
   Genes: gvg:HMPREF0421_21086

4. 3-DEHYDROQUINATE-DEHYDRATASE-RXN (rxn30580_c), EC 4.2.1.10
   5-Dehydroquinate ⇌ 3-Dehydroshikimate + H2O  (cytosol)
   Genes: gvg:HMPREF0421_21085

5. Shikimate 5-Dehydrogenase (rxn27110_c), EC 1.1.1.25, 1.1.1.282
   NADP + Shikimate ⇌ NADPH + H+ + 3-Dehydroshikimate  (cytosol)
   Genes: gvh:HMPREF9231_0799

6. ATP:shikimate 3-phosphotransferase (rxn38710_c), EC 2.7.1.71
   Shikimate + ATP ⇌ ADP + H+ + 3-phosphoshikimate  (cytosol)
   Genes: gvg:HMPREF0421_21086

7. 3-Phosphoshikimate 1-Carboxyvinyltransferase (rxn33166_c), EC 2.5.1.19
   3-phosphoshikimate + Phosphoenolpyruvate → 5-O--1-Carboxyvinyl-3-phosphoshikimate + Phosphate  (cytosol)
   Genes: gvg:HMPREF0421_20573

8. Chorismate Synthase (rxn32460_c), EC 4.2.3.5
   5-O--1-Carboxyvinyl-3-phosphoshikimate → Phosphate + Chorismate  (cytosol)
   Genes: gvh:HMPREF9231_0449

9. Chorismate Mutase (rxn33299_c), EC 5.4.99.5
   Chorismate → Prephenate  (cytosol)
   Genes: gvh:HMPREF9231_1339 or gvh:HMPREF9231_0415

10. Prephenate Dehydratase (rxn33346_c), EC 4.2.1.51, 4.2.1.91
   Prephenate + H+ → Phenylpyruvate + H2O + CO2  (cytosol)
   Genes: vbr:A6E01_16510 or gvh:HMPREF9231_0415 or bbay:A4V04_08065